# Phosphatidylcholine Biosynthesis PC(14:0/18:1(9Z)) (SMP0069986, PW071002)

Organism: Mus musculus
Category: Metabolite Pathway / Metabolic
Propagated by homology from PW015093

## Steps
1. PS(14:0/18:1(9Z)) => Carbon dioxide + PE(14:0/18:1(9Z)); catalyst: Phosphatidylserine decarboxylase proenzyme, mitochondrial (Pisd)
2. Transport: PE(14:0/18:1(9Z)) [Endoplasmic Reticulum Membrane] => PE(14:0/18:1(9Z)) [Mitochondrial membrane]
3. Transport: PE(14:0/18:1(9Z)) [Mitochondrial Inner Membrane] => PE(14:0/18:1(9Z)) [Mitochondrial membrane]
4. PE(14:0/18:1(9Z)) + S-Adenosylmethionine => PE-NMe(14:0/18:1(9Z)) + S-Adenosylhomocysteine; catalyst: Phosphatidylethanolamine N-methyltransferase (Pemt)
5. PE-NMe(14:0/18:1(9Z)) + S-Adenosylmethionine => S-Adenosylhomocysteine + PE-NMe2(14:0/18:1(9Z)); catalyst: Phosphatidylethanolamine N-methyltransferase (Pemt); EC 2.1.1.71
6. PE-NMe2(14:0/18:1(9Z)) + S-Adenosylmethionine => S-Adenosylhomocysteine + PC(14:0/18:1(9Z)); catalyst: Phosphatidylethanolamine N-methyltransferase (Pemt); EC 2.1.1.71
7. Transport: PC(14:0/18:1(9Z)) [Endoplasmic Reticulum Membrane] => PC(14:0/18:1(9Z)) [Mitochondrial membrane]
8. Ethanolamine + Adenosine triphosphate => Adenosine diphosphate + Hydrogen Ion + O-Phosphoethanolamine; catalyst: Choline kinase alpha (Chka); EC 2.7.1.82
9. Cytidine triphosphate + O-Phosphoethanolamine => CDP-Ethanolamine + Pyrophosphate; catalyst: Ethanolamine-phosphate cytidylyltransferase (Pcyt2); EC 2.7.7.14
10. CDP-Ethanolamine + DG(14:0/18:1(9Z)/0:0) => Cytidine monophosphate + PE(14:0/18:1(9Z)); catalyst: Choline/ethanolaminephosphotransferase 1 (Cept1)
11. Choline + Adenosine triphosphate => Adenosine diphosphate + Phosphorylcholine; catalyst: Choline kinase alpha (Chka)
12. Cytidine triphosphate + Phosphorylcholine => CDP-Choline + Pyrophosphate; catalyst: Choline-phosphate cytidylyltransferase A (Pcyt1a); EC 2.7.7.15
13. DG(14:0/18:1(9Z)/0:0) + CDP-Choline => Cytidine monophosphate + Hydrogen Ion + PC(14:0/18:1(9Z)); catalyst: Choline/ethanolaminephosphotransferase 1 (Cept1)

## Proteins
Choline-phosphate cytidylyltransferase A (Pcyt1a, P49586); Ethanolamine-phosphate cytidylyltransferase (Pcyt2, Q922E4); Choline kinase alpha (Chka, O54804); Choline/ethanolaminephosphotransferase 1 (Cept1, Q8BGS7); Phosphatidylethanolamine N-methyltransferase (Pemt, Q61907); Phosphatidylserine decarboxylase proenzyme, mitochondrial (Pisd, Q8BSF4)

## Metabolites
Adenosine diphosphate; Adenosine triphosphate; CDP-Choline; CDP-Ethanolamine; Carbon dioxide; Choline; Cytidine monophosphate; Cytidine triphosphate; DG(14:0/18:1(9Z)/0:0); Ethanolamine; Hydrogen Ion; O-Phosphoethanolamine; PC(14:0/18:1(9Z)); PE(14:0/18:1(9Z)); PE-NMe(14:0/18:1(9Z)); PE-NMe2(14:0/18:1(9Z)); PS(14:0/18:1(9Z)); Phosphorylcholine; Pyrophosphate; S-Adenosylhomocysteine; S-Adenosylmethionine

## Summary
Phosphatidylcholines (PC) are a class of phospholipids that incorporate a phosphocholine headgroup into a diacylglycerol backbone. They are the most abundant phospholipid in eukaryotic cell membranes and has both structural and signalling roles. In eukaryotes, there exist two phosphatidylcholine biosynthesis pathways: the Kennedy pathway and the methylation pathway. The Kennedy pathway begins with the direct phosphorylation of free choline into phosphocholine followed by conversion into CDP-choline and subsequently phosphatidylcholine. It is the major synthesis route in animals. The methylation pathway involves the 3 successive methylations of phosphatidylethanolamine to form phosphatidylcholine. The first reaction of the Kennedy pathway involves the cytosol-localized enzyme choline/ethanolamine kinase catalyzing the conversion of choline into phosphocholine. Second, choline-phosphate cytidylyltransferase, localized to the endoplasmic reticulum membrane, catalyzes the conversion of phosphocholine to CDP-choline. Last, choline/ethanolaminephosphotransferase catalyzes phosphatidylcholine biosynthesis from CDP-choline. It requires either magnesium or manganese ions as cofactors. A parallel Kennedy pathway forms phosphatidylethanolamine from ethanolamine - the only difference being a different enzyme, ethanolamine-phosphate cytidylyltransferase, catalyzing the second step. Phosphatidylethanolamine is also synthesized from phosphatidylserine in the mitochondrial membrane by phosphatidylserine decarboxylase. Phosphatidylethanolamine funnels into the methylation pathway in which phosphatidylethanolamine N-methyltransferase (PEMT) then catalyzes three sequential N-methylation steps to convert phosphatidylethanolamine to phosphatidylcholine. PEMT uses S-adenosyl-L-methionine as a methyl donor.

## References
PMID 15489334, PMID 21183079, PMID 19468303, PMID 15161093, PMID 12693553